Fatty acid metabolism - Isoptericola variabilis
KEGG pathway iva01212
Organism: Isoptericola variabilis (Prokaryotes > Bacteria > Actinomycetota > Isoptericola)
Derived from the reference map by orthology, which does not show that the pathway is active here.
Class: Pathway map

## beta-Oxidation (module M00087, partly present)
(1) Palmitoyl-CoA => trans-Hexadec-2-enoyl-CoA. Palmitoyl-CoA + FAD <=> trans-Hexadec-2-enoyl-CoA + FADH2 (R01279, EC 1.3.3.6). Catalysed by acyl-CoA oxidase: Isova_0336.
(2) trans-Hexadec-2-enoyl-CoA <=> (S)-3-Hydroxyhexadecanoyl-CoA. Reaction R04738. No gene is listed for this step.
(3) (S)-3-Hydroxyhexadecanoyl-CoA <=> 3-Oxopalmitoyl-CoA. Reaction R04737. No gene is listed for this step.
(4) 3-Oxopalmitoyl-CoA <=> Tetradecanoyl-CoA + Acetyl-CoA. Tetradecanoyl-CoA + Acetyl-CoA <=> CoA + 3-Oxopalmitoyl-CoA (R03991, EC 2.3.1.16). Catalysed by acetyl-CoA acyltransferase: Isova_1759.
(5) Tetradecanoyl-CoA => trans-Tetradec-2-enoyl-CoA. Tetradecanoyl-CoA + FAD <=> trans-Tetradec-2-enoyl-CoA + FADH2 (R03990, EC 1.3.3.6). Catalysed by acyl-CoA oxidase: Isova_0336.
(6) trans-Tetradec-2-enoyl-CoA <=> (S)-3-Hydroxytetradecanoyl-CoA. Reaction R04740. No gene is listed for this step.
(7) (S)-3-Hydroxytetradecanoyl-CoA <=> 3-Oxotetradecanoyl-CoA. Reaction R04739. No gene is listed for this step.
(8) 3-Oxotetradecanoyl-CoA <=> Lauroyl-CoA + Acetyl-CoA. Lauroyl-CoA + Acetyl-CoA <=> CoA + 3-Oxotetradecanoyl-CoA (R03858, EC 2.3.1.16). Catalysed by acetyl-CoA acyltransferase: Isova_1759.
(9) Lauroyl-CoA => 2-trans-Dodecenoyl-CoA. Lauroyl-CoA + FAD <=> 2-trans-Dodecenoyl-CoA + FADH2 (R03857, EC 1.3.3.6). Catalysed by acyl-CoA oxidase: Isova_0336.
(10) 2-trans-Dodecenoyl-CoA <=> (S)-3-Hydroxydodecanoyl-CoA. Reaction R04170. No gene is listed for this step.
(11) (S)-3-Hydroxydodecanoyl-CoA <=> 3-Oxododecanoyl-CoA. Reaction R04741. No gene is listed for this step.
(12) 3-Oxododecanoyl-CoA <=> Decanoyl-CoA + Acetyl-CoA. Decanoyl-CoA + Acetyl-CoA <=> CoA + 3-Oxododecanoyl-CoA (R04742, EC 2.3.1.16). Catalysed by acetyl-CoA acyltransferase: Isova_1759.
(13) Decanoyl-CoA => trans-Dec-2-enoyl-CoA. Decanoyl-CoA + FAD <=> trans-Dec-2-enoyl-CoA + FADH2 (R04754, EC 1.3.3.6). Catalysed by acyl-CoA oxidase: Isova_0336.
(14) trans-Dec-2-enoyl-CoA <=> (S)-Hydroxydecanoyl-CoA. Reaction R04744. No gene is listed for this step.
(15) (S)-Hydroxydecanoyl-CoA <=> 3-Oxodecanoyl-CoA. Reaction R04743. No gene is listed for this step.
(16) 3-Oxodecanoyl-CoA <=> Octanoyl-CoA + Acetyl-CoA. Octanoyl-CoA + Acetyl-CoA <=> CoA + 3-Oxodecanoyl-CoA (R03778, EC 2.3.1.16). Catalysed by acetyl-CoA acyltransferase: Isova_1759.
(17) Octanoyl-CoA => trans-Oct-2-enoyl-CoA. Octanoyl-CoA + FAD <=> trans-Oct-2-enoyl-CoA + FADH2 (R03777, EC 1.3.3.6). Catalysed by acyl-CoA oxidase: Isova_0336.
(18) trans-Oct-2-enoyl-CoA <=> (S)-3-Hydroxyoctanoyl-CoA. Reaction R04746. No gene is listed for this step.
(19) (S)-3-Hydroxyoctanoyl-CoA <=> 3-Oxooctanoyl-CoA. Reaction R04745. No gene is listed for this step.
(20) 3-Oxooctanoyl-CoA <=> Hexanoyl-CoA + Acetyl-CoA. Hexanoyl-CoA + Acetyl-CoA <=> CoA + 3-Oxooctanoyl-CoA (R04747, EC 2.3.1.16). Catalysed by acetyl-CoA acyltransferase: Isova_1759.
(21) Hexanoyl-CoA => trans-Hex-2-enoyl-CoA. Hexanoyl-CoA + FAD <=> trans-Hex-2-enoyl-CoA + FADH2 (R04751, EC 1.3.3.6). Catalysed by acyl-CoA oxidase: Isova_0336.
(22) trans-Hex-2-enoyl-CoA <=> (S)-Hydroxyhexanoyl-CoA. Reaction R04749. No gene is listed for this step.
(23) (S)-Hydroxyhexanoyl-CoA <=> 3-Oxohexanoyl-CoA. Reaction R04748. No gene is listed for this step.
(24) 3-Oxohexanoyl-CoA <=> Butanoyl-CoA + Acetyl-CoA. Acetyl-CoA + Butanoyl-CoA <=> CoA + 3-Oxohexanoyl-CoA (R01177, EC 2.3.1.16, 2.3.1.9). Catalysed by acetyl-CoA C-acetyltransferase: Isova_0334, Isova_0892; acetyl-CoA acyltransferase: Isova_1759.
(25) Butanoyl-CoA <=> Crotonoyl-CoA. Butanoyl-CoA + FAD <=> FADH2 + Crotonoyl-CoA (R01175, EC 1.3.3.6). Catalysed by acyl-CoA oxidase: Isova_0336.
(26) Crotonoyl-CoA <=> (S)-3-Hydroxybutanoyl-CoA. Reaction R03026. No gene is listed for this step.
(27) (S)-3-Hydroxybutanoyl-CoA <=> Acetoacetyl-CoA. Reaction R01975. No gene is listed for this step.
(28) Acetoacetyl-CoA <=> Acetyl-CoA. 2 Acetyl-CoA <=> CoA + Acetoacetyl-CoA (R00238, EC 2.3.1.16, 2.3.1.9). Catalysed by acetyl-CoA C-acetyltransferase: Isova_0334, Isova_0892; acetyl-CoA acyltransferase: Isova_1759.

## Fatty acid biosynthesis, initiation (module M00082, partly present)
(1) Acetyl-CoA => Malonyl-CoA. ATP + Acetyl-CoA + HCO3- <=> ADP + Orthophosphate + Malonyl-CoA (R00742, EC 6.4.1.2). Catalysed by acetyl-CoA/propionyl-CoA/long-chain acyl-CoA carboxylase, biotin carboxylase, biotin carboxyl carrier protein: Isova_0982.
(2) Malonyl-CoA => Malonyl-[acyl-carrier protein]. Malonyl-CoA + Acyl-carrier protein <=> CoA + Malonyl-[acyl-carrier protein] (R01626, EC 2.3.1.39). Catalysed by [acyl-carrier-protein] S-malonyltransferase: Isova_1918.
(3) From the substrate of step 1: Acetyl-CoA => Acetyl-[acyl-carrier protein]. Reaction R01624. No gene is listed for this step.
(4) Acetyl-[acyl-carrier protein] + Malonyl-[acyl-carrier protein] => Acetoacetyl-[acp]. Acetyl-[acyl-carrier protein] + Malonyl-[acyl-carrier protein] <=> Acetoacetyl-[acp] + CO2 + Acyl-carrier protein (R04355, EC 2.3.1.179). Catalysed by 3-oxoacyl-[acyl-carrier-protein] synthase II: Isova_0085, Isova_1921.
  Alternative to steps 3-4: Acetyl-CoA + Malonyl-[acyl-carrier protein] => Acetoacetyl-[acp]. Acetyl-CoA + Malonyl-[acyl-carrier protein] <=> Acetoacetyl-[acp] + CoA + CO2 (R10707, EC 2.3.1.180). Catalysed by 3-oxoacyl-[acyl-carrier-protein] synthase III: Isova_0502, Isova_1919.

## Further reactions
  Acetoacetyl-[acp] => (3R)-3-Hydroxybutanoyl-[acyl-carrier protein]. (3R)-3-Hydroxybutanoyl-[acyl-carrier protein] + NADP+ <=> Acetoacetyl-[acp] + NADPH + H+ (R04533, EC 1.1.1.100). Catalysed by 3-oxoacyl-[acyl-carrier protein] reductase: Isova_0333, Isova_1408.
  Butyryl-[acp] + Malonyl-[acyl-carrier protein] => 3-Oxohexanoyl-[acp]. Butyryl-[acp] + Malonyl-[acyl-carrier protein] <=> 3-Oxohexanoyl-[acp] + CO2 + Acyl-carrier protein (R04952, EC 2.3.1.179). Catalysed by 3-oxoacyl-[acyl-carrier-protein] synthase II: Isova_0085, Isova_1921.
  3-Oxohexanoyl-[acp] => (3R)-3-Hydroxyhexanoyl-[acyl-carrier protein]. (3R)-3-Hydroxyhexanoyl-[acyl-carrier protein] + NADP+ <=> 3-Oxohexanoyl-[acp] + NADPH + H+ (R04953, EC 1.1.1.100). Catalysed by 3-oxoacyl-[acyl-carrier protein] reductase: Isova_0333, Isova_1408.
  Hexanoyl-[acp] + Malonyl-[acyl-carrier protein] => 3-Oxooctanoyl-[acp]. Hexanoyl-[acp] + Malonyl-[acyl-carrier protein] <=> 3-Oxooctanoyl-[acp] + CO2 + Acyl-carrier protein (R04957, EC 2.3.1.179). Catalysed by 3-oxoacyl-[acyl-carrier-protein] synthase II: Isova_0085, Isova_1921.
  3-Oxooctanoyl-[acp] => (3R)-3-Hydroxyoctanoyl-[acyl-carrier protein]. (3R)-3-Hydroxyoctanoyl-[acyl-carrier protein] + NADP+ <=> 3-Oxooctanoyl-[acp] + NADPH + H+ (R04536, EC 1.1.1.100). Catalysed by 3-oxoacyl-[acyl-carrier protein] reductase: Isova_0333, Isova_1408.
  Octanoyl-[acp] + Malonyl-[acyl-carrier protein] => 3-Oxodecanoyl-[acp]. Octanoyl-[acp] + Malonyl-[acyl-carrier protein] <=> 3-Oxodecanoyl-[acp] + CO2 + Acyl-carrier protein (R04960, EC 2.3.1.179). Catalysed by 3-oxoacyl-[acyl-carrier-protein] synthase II: Isova_0085, Isova_1921.
  3-Oxodecanoyl-[acp] => (3R)-3-Hydroxydecanoyl-[acyl-carrier protein]. (3R)-3-Hydroxydecanoyl-[acyl-carrier protein] + NADP+ <=> 3-Oxodecanoyl-[acp] + NADPH (R04534, EC 1.1.1.100). Catalysed by 3-oxoacyl-[acyl-carrier protein] reductase: Isova_0333, Isova_1408.
  Decanoyl-[acp] + Malonyl-[acyl-carrier protein] => 3-Oxododecanoyl-[acp]. Decanoyl-[acp] + Malonyl-[acyl-carrier protein] <=> 3-Oxododecanoyl-[acp] + CO2 + Acyl-carrier protein (R04963, EC 2.3.1.179). Catalysed by 3-oxoacyl-[acyl-carrier-protein] synthase II: Isova_0085, Isova_1921.
  3-Oxododecanoyl-[acp] => (3R)-3-Hydroxydodecanoyl-[acyl-carrier protein]. (3R)-3-Hydroxydodecanoyl-[acyl-carrier protein] + NADP+ <=> 3-Oxododecanoyl-[acp] + NADPH + H+ (R04964, EC 1.1.1.100). Catalysed by 3-oxoacyl-[acyl-carrier protein] reductase: Isova_0333, Isova_1408.
  Dodecanoyl-[acyl-carrier protein] + Malonyl-[acyl-carrier protein] => 3-Oxotetradecanoyl-[acp]. Dodecanoyl-[acyl-carrier protein] + Malonyl-[acyl-carrier protein] <=> 3-Oxotetradecanoyl-[acp] + CO2 + Acyl-carrier protein (R04726, EC 2.3.1.179). Catalysed by 3-oxoacyl-[acyl-carrier-protein] synthase II: Isova_0085, Isova_1921.
  3-Oxotetradecanoyl-[acp] => (3R)-3-Hydroxytetradecanoyl-[acyl-carrier protein]. (3R)-3-Hydroxytetradecanoyl-[acyl-carrier protein] + NADP+ <=> 3-Oxotetradecanoyl-[acp] + NADPH + H+ (R04566, EC 1.1.1.100). Catalysed by 3-oxoacyl-[acyl-carrier protein] reductase: Isova_0333, Isova_1408.
  Tetradecanoyl-[acp] + Malonyl-[acyl-carrier protein] => 3-Oxohexadecanoyl-[acp]. Tetradecanoyl-[acp] + Malonyl-[acyl-carrier protein] <=> 3-Oxohexadecanoyl-[acp] + CO2 + Acyl-carrier protein (R04968, EC 2.3.1.179). Catalysed by 3-oxoacyl-[acyl-carrier-protein] synthase II: Isova_0085, Isova_1921.
  3-Oxohexadecanoyl-[acp] => (3R)-3-Hydroxypalmitoyl-[acyl-carrier protein]. (3R)-3-Hydroxypalmitoyl-[acyl-carrier protein] + NADP+ <=> 3-Oxohexadecanoyl-[acp] + NADPH + H+ (R04543, EC 1.1.1.100). Catalysed by 3-oxoacyl-[acyl-carrier protein] reductase: Isova_0333, Isova_1408.
  (6Z,9Z,12Z,15Z,18Z,21Z)-Tetracosahexaenoyl-CoA => (2E,6Z,9Z,12Z,15Z,18Z,21Z)-Tetracosaheptaenoyl-CoA. (6Z,9Z,12Z,15Z,18Z,21Z)-Tetracosahexaenoyl-CoA + Oxygen <=> (2E,6Z,9Z,12Z,15Z,18Z,21Z)-Tetracosaheptaenoyl-CoA + Hydrogen peroxide (R07934, EC 1.3.3.6). Catalysed by acyl-CoA oxidase: Isova_0336.
  (6Z,9Z,12Z,15Z,18Z)-Tetracosapentaenoyl-CoA => (2E,6Z,9Z,12Z,15Z,18Z)-Tetracosahexaenoyl-CoA. (6Z,9Z,12Z,15Z,18Z)-Tetracosapentaenoyl-CoA + Oxygen <=> (2E,6Z,9Z,12Z,15Z,18Z)-Tetracosahexaenoyl-CoA + Hydrogen peroxide (R07950, EC 1.3.3.6). Catalysed by acyl-CoA oxidase: Isova_0336.
  Hexadecanoic acid => Palmitoyl-CoA. ATP + Hexadecanoic acid + CoA <=> AMP + Palmitoyl-CoA + Diphosphate (R01280, EC 6.2.1.3). Catalysed by long-chain-fatty-acid---CoA ligase: Isova_1096, Isova_1818.
  Hexadecanoyl-[acp] => 3-Oxostearoyl-[acp]. Hexadecanoyl-[acp] + Malonyl-[acyl-carrier protein] <=> 3-Oxostearoyl-[acp] + Acyl-carrier protein + CO2 (R07762, EC 2.3.1.179). Catalysed by 3-oxoacyl-[acyl-carrier-protein] synthase II: Isova_0085, Isova_1921.
  3-Oxostearoyl-[acp] => (3R)-3-Hydroxyoctadecanoyl-[acyl-carrier protein]. 3-Oxostearoyl-[acp] + NADPH + H+ <=> (3R)-3-Hydroxyoctadecanoyl-[acyl-carrier protein] + NADP+ (R07763, EC 1.1.1.100). Catalysed by 3-oxoacyl-[acyl-carrier protein] reductase: Isova_0333, Isova_1408.

## Modules complete in this genome
  beta-Oxidation, acyl-CoA synthesis (M00086)
